GCA_000742135.1 (dienerlab/2026_strain_course): 5-hydroxybenzimidazolyl adenosylcobamide biosynthesis from adenosylcobinamide-GDP
Organism: an organism or community that the file does not name
6 reactions and 4 genes.

1. Nicotinate-nucleotide:dimethylbenzimidazole phospho-D-ribosyltransferase (rxn02897_c0), EC 2.4.2.21
   Nicotinate ribonucleotide + Dimethylbenzimidazole ⇌ H+ + Niacin + alpha-Ribazole 5'-phosphate  (cytosol)
   Genes: KN046818_1_3411 or KN046818_1_4133

2. alpha-ribazole 5-phosphate phosphatase (rxn03150_c0), EC 3.1.3.73
   H2O + alpha-Ribazole 5'-phosphate → Phosphate + alpha-Ribazole  (cytosol)
   Genes: KN046818_1_1159

3. Adenosylcobalamin 5'-phosphate synthase (rxn03538_c0), EC 2.7.8.26
   alpha-Ribazole + Adenosylcobinamide-GDP ⇌ H+ + GMP + Calomide  (cytosol)
   Genes: KN046818_1_4132

4. Nicotinate-nucleotide 5-hydroxybenzimidazole phosphoribosyltransferase (rxn10582_c0), EC 2.4.2.21
   Nicotinate ribonucleotide + 5-hydroxybenzimidazole → H+ + Niacin + N1-(5-Phospho-alpha-D-ribosyl)-5-hydroxybenzimidazole  (cytosol)
   Genes: KN046818_1_3411 or KN046818_1_4133

5. adenosylcobinamide-GDP ribazoletransferase (rxn46006_c0), EC 2.7.8.26
   Adenosylcobinamide-GDP + N1-(5-Phospho-alpha-D-ribosyl)-5-hydroxybenzimidazole → H+ + GMP + Coalpha-[alpha-(5-hydroxybenzimidazolyl)]-Cobeta-adenosylcobamide 5'-phosphate  (cytosol)
   Genes: KN046818_1_4132

6. adenosylcobalamin/?-ribazole phosphatase (rxn48494_c0), EC 3.1.3.73
   H2O + Coalpha-[alpha-(5-hydroxybenzimidazolyl)]-Cobeta-adenosylcobamide 5'-phosphate → Phosphate + Coalpha-[alpha-(5-hydroxybenzimidazolyl)]-Cobeta-adenosylcobamide  (cytosol)
   Genes: KN046818_1_1159

Genes: KN046818_1_3411, KN046818_1_4133, KN046818_1_1159, KN046818_1_4132